Transport, Inner Membrane in Escherichia coli str. K-12 substr. MG1655 (part 2 of 2)
Subsystem of asp_ana (SBRG/MetPath), a genome-scale metabolic model of Escherichia coli str. K-12 substr. MG1655. It holds 332 reactions and 248 genes.

reaction | equation | compartment | EC | gene rule | PMID
ILEt2rpp: L-isoleucine reversible transport via proton symport (periplasm) | H+ [periplasm] + L-Isoleucine [periplasm] <=> H+ [cytosol] + L-Isoleucine [cytosol] | several | - | brnQ | -
INOSTt4pp: Na+/myo-inositol symporter (periplasm) | Myo-Inositol [periplasm] + Sodium [periplasm] => Myo-Inositol [cytosol] + Sodium [cytosol] | several | - | yidK | -
INSt2pp_copy1: Inosine transport in via proton symport (periplasm) | H+ [periplasm] + Inosine [periplasm] => H+ [cytosol] + Inosine [cytosol] | several | - | nupG | -
INSt2pp_copy2: Inosine transport in via proton symport (periplasm) | H+ [periplasm] + Inosine [periplasm] <=> H+ [cytosol] + Inosine [cytosol] | several | - | xapB | -
ISETACabcpp: Isethionate transport via ABC system (periplasm) | ATP [cytosol] + H2O [cytosol] + Isethionic acid [periplasm] => ADP [cytosol] + H+ [cytosol] + Isethionic acid [cytosol] + Phosphate [cytosol] | several | - | (tauA and tauB and tauC) or (ssuA and ssuB and ssuC) | -
K2L4Aabcpp: KDO(2)-lipid IV A transport via ABC system (periplasm) | ATP [cytosol] + H2O [cytosol] + KDO(2)-lipid IV(A) [cytosol] => ADP [cytosol] + H+ [cytosol] + Phosphate [cytosol] + KDO(2)-lipid IV(A) [periplasm] | several | - | msbA | -
L_LACt2rpp: L-lactate reversible transport via proton symport (periplasm) | H+ [periplasm] + L-Lactate [periplasm] <=> H+ [cytosol] + L-Lactate [cytosol] | several | - | lldP or glcA | -
LALADGLUtpp: L-alanyl-D-glutamate transport in via proton symport (periplasm) | L-alanine-D-glutamate [periplasm] + H+ [periplasm] => L-alanine-D-glutamate [cytosol] + H+ [cytosol] | several | - | dtpA or dtpB or dtpC or dtpD | -
LALALGLUtpp: L-alanyl-L-glutamate transport in via proton symport (periplasm) | L-alanine-L-glutamate [periplasm] + H+ [periplasm] => L-alanine-L-glutamate [cytosol] + H+ [cytosol] | several | - | dtpA or dtpB or dtpC or dtpD | -
LEUabcpp: L-leucine transport via ABC system (periplasm) | ATP [cytosol] + H2O [cytosol] + L-Leucine [periplasm] => ADP [cytosol] + H+ [cytosol] + L-Leucine [cytosol] + Phosphate [cytosol] | several | - | (livF and livG and livH and livJ and livM) or (livF and livG and livH and livK and livM) | -
LEUt2rpp: L-leucine reversible transport via proton symport (periplasm) | H+ [periplasm] + L-Leucine [periplasm] <=> H+ [cytosol] + L-Leucine [cytosol] | several | - | brnQ | -
LIPOt2pp: Lipoate transport via proton symport (periplasm) | H+ [periplasm] + Lipoate [periplasm] => H+ [cytosol] + Lipoate [cytosol] | several | - | - | -
LYXt2pp: L-Lyxose transport via proton symport (periplasm) | H+ [periplasm] + L-Lyxose [periplasm] => H+ [cytosol] + L-Lyxose [cytosol] | several | - | rhaT | -
MALDt2_2pp: D-Malate transport via proton symport (2 H) (periplasm) | 2 H+ [periplasm] + D-Malate [periplasm] => 2 H+ [cytosol] + D-Malate [cytosol] | several | - | dctA | -
MALTHXabcpp: Maltohexaose transport via ABC system (periplasm) | ATP [cytosol] + H2O [cytosol] + Maltohexaose [periplasm] => ADP [cytosol] + H+ [cytosol] + Maltohexaose [cytosol] + Phosphate [cytosol] | several | - | malE and malF and malG and malK | -
MALTPTabcpp: Maltopentaose transport via ABC system (periplasm) | ATP [cytosol] + H2O [cytosol] + Maltopentaose [periplasm] => ADP [cytosol] + H+ [cytosol] + Maltopentaose [cytosol] + Phosphate [cytosol] | several | - | malE and malF and malG and malK | -
MALTTRabcpp: Maltotriose transport via ABC system (periplasm) | ATP [cytosol] + H2O [cytosol] + Maltotriose [periplasm] => ADP [cytosol] + H+ [cytosol] + Maltotriose [cytosol] + Phosphate [cytosol] | several | 3.6.3 | malE and malF and malG and malK | -
MALTTTRabcpp: Maltotetraose transport via ABC system (periplasm) | ATP [cytosol] + H2O [cytosol] + Maltotetraose [periplasm] => ADP [cytosol] + H+ [cytosol] + Maltotetraose [cytosol] + Phosphate [cytosol] | several | 3.6.3 | malE and malF and malG and malK | -
MALTabcpp: Maltose transport via ABC system (periplasm) | ATP [cytosol] + H2O [cytosol] + Maltose [periplasm] => ADP [cytosol] + H+ [cytosol] + Maltose [cytosol] + Phosphate [cytosol] | several | 3.6.3.19 | malE and malF and malG and malK | -
MALTptspp: Maltose transport via PEP:Pyr PTS (periplasm) | Phosphoenolpyruvate [cytosol] + Maltose [periplasm] => Maltose 6'-phosphate [cytosol] + Pyruvate [cytosol] | several | - | crr and malX and ptsH and ptsI | -
MAN6Pt6_2pp: Mannose-6-phosphate transport via phosphate antiport (periplasm) | 2 Phosphate [cytosol] + D-Mannose 6-phosphate [periplasm] => D-Mannose 6-phosphate [cytosol] + 2 Phosphate [periplasm] | several | - | uhpT | -
MANGLYCptspp: 2-O-alpha-mannosyl-D-glycerate transport via PEP:Pyr PTS (periplasm) | Phosphoenolpyruvate [cytosol] + 2(alpha-D-Mannosyl)-D-glycerate [periplasm] => 2(alpha-D-Mannosyl-6-phosphate)-D-glycerate [cytosol] + Pyruvate [cytosol] | several | - | mngA and ptsH and ptsI | -
MANptspp: D-mannose transport via PEP:Pyr PTS (periplasm) | Phosphoenolpyruvate [cytosol] + D-Mannose [periplasm] => D-Mannose 6-phosphate [cytosol] + Pyruvate [cytosol] | several | - | manX and manY and manZ and ptsH and ptsI | -
MEOHtrpp: Methanol reversible transport via diffusion (periplasm) | Methanol [periplasm] <=> Methanol [cytosol] | several | - | none (spontaneous) | -
METDabcpp: D-methionine transport via ABC system (periplasm) | ATP [cytosol] + H2O [cytosol] + D-Methionine [periplasm] => ADP [cytosol] + H+ [cytosol] + D-Methionine [cytosol] + Phosphate [cytosol] | several | - | metI and metN and metQ | -
METSOX1abcpp: L-methionine S-oxide transport via ABC system (periplasm) | ATP [cytosol] + H2O [cytosol] + L-Methionine Sulfoxide [periplasm] => ADP [cytosol] + H+ [cytosol] + L-Methionine Sulfoxide [cytosol] + Phosphate [cytosol] | several | - | - | -
METSOX2abcpp: L-methionine R-oxide transport via ABC system (periplasm) | ATP [cytosol] + H2O [cytosol] + L-methionine-R-sulfoxide [periplasm] => ADP [cytosol] + H+ [cytosol] + L-methionine-R-sulfoxide [cytosol] + Phosphate [cytosol] | several | - | - | -
METabcpp: L-methionine transport via ABC system (periplasm) | ATP [cytosol] + H2O [cytosol] + L-Methionine [periplasm] => ADP [cytosol] + H+ [cytosol] + L-Methionine [cytosol] + Phosphate [cytosol] | several | - | metI and metN and metQ | -
MMETt2pp: S-methylmethionine permease (periplasm) | H+ [periplasm] + S-Methyl-L-methionine [periplasm] => H+ [cytosol] + S-Methyl-L-methionine [cytosol] | several | - | mmuP | -
MNLptspp: Mannitol transport via PEP:Pyr PTS (periplasm) | Phosphoenolpyruvate [cytosol] + D-Mannitol [periplasm] => D-Mannitol 1-phosphate [cytosol] + Pyruvate [cytosol] | several | - | mtlA and ptsH and ptsI | -
MNt2pp: Manganese (Mn+2) transport in via proton symport (periplasm) | H+ [periplasm] + Mn2+ [periplasm] => H+ [cytosol] + Mn2+ [cytosol] | several | - | mntH | -
MSO3abcpp: Methanesulfonate transport via ABC system (periplasm) | ATP [cytosol] + H2O [cytosol] + Methanesulfonate [periplasm] => ADP [cytosol] + H+ [cytosol] + Methanesulfonate [cytosol] + Phosphate [cytosol] | several | - | ssuA and ssuB and ssuC | -
NACtpp: Nicotinic acid uptake (periplasm) | Nicotinate [periplasm] => Nicotinate [cytosol] | several | - | - | -
NMNPtpp: NMN permease (periplasm) | NMN [periplasm] => NMN [cytosol] | several | - | pnuC | -
NMNt7pp: NMN transport via NMN glycohydrolase (periplasm) | H2O [cytosol] + NMN [periplasm] => H+ [cytosol] + Nicotinamide [cytosol] + Alpha-D-Ribose 5-phosphate [cytosol] | several | 3.2.2.14 | - | -
OROTt2_2pp: Orotate transport via proton symport (2 H) (periplasm) | 2 H+ [periplasm] + Orotate [periplasm] => 2 H+ [cytosol] + Orotate [cytosol] | several | - | dctA | -
PA120abcpp: Phosphatidate transport via ABC system (n-C12:0, periplasm) | ATP [cytosol] + H2O [cytosol] + 1,2-didodecanoyl-sn-glycerol 3-phosphate [cytosol] => ADP [cytosol] + H+ [cytosol] + Phosphate [cytosol] + 1,2-didodecanoyl-sn-glycerol 3-phosphate [periplasm] | several | - | msbA | -
PA140abcpp: Phosphatidate transport via ABC system (n-C14:0, periplasm) | ATP [cytosol] + H2O [cytosol] + 1,2-ditetradecanoyl-sn-glycerol 3-phosphate [cytosol] => ADP [cytosol] + H+ [cytosol] + Phosphate [cytosol] + 1,2-ditetradecanoyl-sn-glycerol 3-phosphate [periplasm] | several | - | msbA | -
PA141abcpp: Phosphatidate transport via ABC system (n-C14:1, periplasm) | ATP [cytosol] + H2O [cytosol] + 1,2-ditetradec-7-enoyl-sn-glycerol 3-phosphate [cytosol] => ADP [cytosol] + H+ [cytosol] + Phosphate [cytosol] + 1,2-ditetradec-7-enoyl-sn-glycerol 3-phosphate [periplasm] | several | - | msbA | -
PA160abcpp: Phosphatidate transport via ABC system (n-C16:0, periplasm) | ATP [cytosol] + H2O [cytosol] + 1,2-dihexadecanoyl-sn-glycerol 3-phosphate [cytosol] => ADP [cytosol] + H+ [cytosol] + Phosphate [cytosol] + 1,2-dihexadecanoyl-sn-glycerol 3-phosphate [periplasm] | several | - | msbA | -
PA161abcpp: Phosphatidate transport via ABC system (n-C16:1, periplasm) | ATP [cytosol] + H2O [cytosol] + 1,2-dihexadec-9-enoyl-sn-glycerol 3-phosphate [cytosol] => ADP [cytosol] + H+ [cytosol] + Phosphate [cytosol] + 1,2-dihexadec-9-enoyl-sn-glycerol 3-phosphate [periplasm] | several | - | msbA | -
PA180abcpp: Phosphatidate transport via ABC system (n-C18:0, periplasm) | ATP [cytosol] + H2O [cytosol] + 1,2-dioctadecanoyl-sn-glycerol 3-phosphate [cytosol] => ADP [cytosol] + H+ [cytosol] + Phosphate [cytosol] + 1,2-dioctadecanoyl-sn-glycerol 3-phosphate [periplasm] | several | - | msbA | -
PA181abcpp: Phosphatidate transport via ABC system (n-C18:1, periplasm) | ATP [cytosol] + H2O [cytosol] + 1,2-dioctadec-11-enoyl-sn-glycerol 3-phosphate [cytosol] => ADP [cytosol] + H+ [cytosol] + Phosphate [cytosol] + 1,2-dioctadec-11-enoyl-sn-glycerol 3-phosphate [periplasm] | several | - | msbA | -
PACALDt2rpp: Phenylacetaldehyde reversible transport via proton symport (periplasm) | H+ [periplasm] + Phenylacetaldehyde [periplasm] <=> H+ [cytosol] + Phenylacetaldehyde [cytosol] | several | - | - | -
PE120abcpp: Phosphatidylethanolamine transport via ABC system (n-C12:0, periplasm) | ATP [cytosol] + H2O [cytosol] + Phosphatidylethanolamine (didodecanoyl, n-C12:0) [cytosol] => ADP [cytosol] + H+ [cytosol] + Phosphate [cytosol] + Phosphatidylethanolamine (didodecanoyl, n-C12:0) [periplasm] | several | - | msbA | -
PE140abcpp: Phosphatidylethanolamine transport via ABC system (n-C14:0, periplasm) | ATP [cytosol] + H2O [cytosol] + Phosphatidylethanolamine (ditetradecanoyl, n-C14:0) [cytosol] => ADP [cytosol] + H+ [cytosol] + Phosphate [cytosol] + Phosphatidylethanolamine (ditetradecanoyl, n-C14:0) [periplasm] | several | - | msbA | -
PE141abcpp: Phosphatidylethanolamine transport via ABC system (n-C14:1, periplasm) | ATP [cytosol] + H2O [cytosol] + Phosphatidylethanolamine (ditetradec-7-enoyl, n-C14:1) [cytosol] => ADP [cytosol] + H+ [cytosol] + Phosphate [cytosol] + Phosphatidylethanolamine (ditetradec-7-enoyl, n-C14:1) [periplasm] | several | - | msbA | -
PE160abcpp: Phosphatidylethanolamine transport via ABC system (n-C16:0, periplasm) | ATP [cytosol] + H2O [cytosol] + Phosphatidylethanolamine (dihexadecanoyl, n-C16:0) [cytosol] => ADP [cytosol] + H+ [cytosol] + Phosphate [cytosol] + Phosphatidylethanolamine (dihexadecanoyl, n-C16:0) [periplasm] | several | - | msbA | -
PE161abcpp: Phosphatidylethanolamine transport via ABC system (n-C16:1, periplasm) | ATP [cytosol] + H2O [cytosol] + Phosphatidylethanolamine (dihexadec-9enoyl, n-C16:1) [cytosol] => ADP [cytosol] + H+ [cytosol] + Phosphate [cytosol] + Phosphatidylethanolamine (dihexadec-9enoyl, n-C16:1) [periplasm] | several | - | msbA | -
PE180abcpp: Phosphatidylethanolamine transport via ABC system (n-C18:0, periplasm) | ATP [cytosol] + H2O [cytosol] + Phosphatidylethanolamine (dioctadecanoyl, n-C18:0) [cytosol] => ADP [cytosol] + H+ [cytosol] + Phosphate [cytosol] + Phosphatidylethanolamine (dioctadecanoyl, n-C18:0) [periplasm] | several | - | msbA | -
PE181abcpp: Phosphatidylethanolamine transport via ABC system (n-C18:1, periplasm) | ATP [cytosol] + H2O [cytosol] + Phosphatidylethanolamine (dioctadec-11-enoyl, n-C18:1) [cytosol] => ADP [cytosol] + H+ [cytosol] + Phosphate [cytosol] + Phosphatidylethanolamine (dioctadec-11-enoyl, n-C18:1) [periplasm] | several | - | msbA | -
PG120abcpp: Phosphatidylglycerol transport via ABC system (n-C12:0, periplasm) | ATP [cytosol] + H2O [cytosol] + Phosphatidylglycerol (didodecanoyl, n-C12:0) [cytosol] => ADP [cytosol] + H+ [cytosol] + Phosphate [cytosol] + Phosphatidylglycerol (didodecanoyl, n-C12:0) [periplasm] | several | - | msbA | -
PG140abcpp: Phosphatidylglycerol transport via ABC system (n-C14:0, periplasm) | ATP [cytosol] + H2O [cytosol] + Phosphatidylglycerol (ditetradecanoyl, n-C14:0) [cytosol] => ADP [cytosol] + H+ [cytosol] + Phosphate [cytosol] + Phosphatidylglycerol (ditetradecanoyl, n-C14:0) [periplasm] | several | - | msbA | -
PG141abcpp: Phosphatidylglycerol transport via ABC system (n-C14:1, periplasm) | ATP [cytosol] + H2O [cytosol] + Phosphatidylglycerol (ditetradec-7-enoyl, n-C14:1) [cytosol] => ADP [cytosol] + H+ [cytosol] + Phosphate [cytosol] + Phosphatidylglycerol (ditetradec-7-enoyl, n-C14:1) [periplasm] | several | - | msbA | -
PG160abcpp: Phosphatidylglycerol transport via ABC system (n-C16:0, periplasm) | ATP [cytosol] + H2O [cytosol] + Phosphatidylglycerol (dihexadecanoyl, n-C16:0) [cytosol] => ADP [cytosol] + H+ [cytosol] + Phosphate [cytosol] + Phosphatidylglycerol (dihexadecanoyl, n-C16:0) [periplasm] | several | - | msbA | -
PG161abcpp: Phosphatidylglycerol transport via ABC system (n-C16:1, periplasm) | ATP [cytosol] + H2O [cytosol] + Phosphatidylglycerol (dihexadec-9-enoyl, n-C16:1) [cytosol] => ADP [cytosol] + H+ [cytosol] + Phosphate [cytosol] + Phosphatidylglycerol (dihexadec-9-enoyl, n-C16:1) [periplasm] | several | - | msbA | -
PG180abcpp: Phosphatidylglycerol transport via ABC system (n-C18:0, periplasm) | ATP [cytosol] + H2O [cytosol] + Phosphatidylglycerol (dioctadecanoyl, n-C18:0) [cytosol] => ADP [cytosol] + H+ [cytosol] + Phosphate [cytosol] + Phosphatidylglycerol (dioctadecanoyl, n-C18:0) [periplasm] | several | - | msbA | -
PG181abcpp: Phosphatidylglycerol transport via ABC system (n-C18:1, periplasm) | ATP [cytosol] + H2O [cytosol] + Phosphatidylglycerol (dioctadec-11-enoyl, n-C18:1) [cytosol] => ADP [cytosol] + H+ [cytosol] + Phosphate [cytosol] + Phosphatidylglycerol (dioctadec-11-enoyl, n-C18:1) [periplasm] | several | - | msbA | -
PGP120abcpp: Phosphatidylglycerophosphate transport via ABC system (n-C12:0, periplasm) | ATP [cytosol] + H2O [cytosol] + Phosphatidylglycerophosphate (didodecanoyl, n-C12:0) [cytosol] => ADP [cytosol] + H+ [cytosol] + Phosphate [cytosol] + Phosphatidylglycerophosphate (didodecanoyl, n-C12:0) [periplasm] | several | - | msbA | -
PGP140abcpp: Phosphatidylglycerophosphate transport via ABC system (n-C14:0, periplasm) | ATP [cytosol] + H2O [cytosol] + Phosphatidylglycerophosphate (ditetradecanoyl, n-C14:0) [cytosol] => ADP [cytosol] + H+ [cytosol] + Phosphate [cytosol] + Phosphatidylglycerophosphate (ditetradecanoyl, n-C14:0) [periplasm] | several | - | msbA | -
PGP141abcpp: Phosphatidylglycerophosphate transport via ABC system (n-C14:1, periplasm) | ATP [cytosol] + H2O [cytosol] + Phosphatidylglycerophosphate (ditetradec-7-enoyl, n-C14:1) [cytosol] => ADP [cytosol] + H+ [cytosol] + Phosphate [cytosol] + Phosphatidylglycerophosphate (ditetradec-7-enoyl, n-C14:1) [periplasm] | several | - | msbA | -
PGP160abcpp: Phosphatidylglycerophosphate transport via ABC system (n-C16:0, periplasm) | ATP [cytosol] + H2O [cytosol] + Phosphatidylglycerophosphate (dihexadecanoyl, n-C16:0) [cytosol] => ADP [cytosol] + H+ [cytosol] + Phosphate [cytosol] + Phosphatidylglycerophosphate (dihexadecanoyl, n-C16:0) [periplasm] | several | - | msbA | -
PGP161abcpp: Phosphatidylglycerophosphate transport via ABC system (n-C16:1, periplasm) | ATP [cytosol] + H2O [cytosol] + Phosphatidylglycerophosphate (dihexadec-9-enoyl, n-C16:1) [cytosol] => ADP [cytosol] + H+ [cytosol] + Phosphate [cytosol] + Phosphatidylglycerophosphate (dihexadec-9-enoyl, n-C16:1) [periplasm] | several | - | msbA | -
PGP180abcpp: Phosphatidylglycerophosphate transport via ABC system (n-C18:0, periplasm) | ATP [cytosol] + H2O [cytosol] + Phosphatidylglycerophosphate (dioctadecanoyl, n-C18:0) [cytosol] => ADP [cytosol] + H+ [cytosol] + Phosphate [cytosol] + Phosphatidylglycerophosphate (dioctadecanoyl, n-C18:0) [periplasm] | several | - | msbA | -
PGP181abcpp: Phosphatidylglycerophosphate transport via ABC system (n-C18:1, periplasm) | ATP [cytosol] + H2O [cytosol] + Phosphatidylglycerophosphate (dioctadec-11-enoyl, n-C18:1) [cytosol] => ADP [cytosol] + H+ [cytosol] + Phosphate [cytosol] + Phosphatidylglycerophosphate (dioctadec-11-enoyl, n-C18:1) [periplasm] | several | - | msbA | -
PHEMEabcpp: Protoheme transport via ABC system (periplasm) | ATP [cytosol] + H2O [cytosol] + Protoheme [cytosol] => ADP [cytosol] + H+ [cytosol] + Phosphate [cytosol] + Protoheme [periplasm] | several | 3.6.3.41 | ccmA and ccmB and ccmC and ccmD and ccmE | -
PHEt2rpp: L-phenylalanine reversible transport via proton symport (periplasm) | H+ [periplasm] + L-Phenylalanine [periplasm] <=> H+ [cytosol] + L-Phenylalanine [cytosol] | several | - | yddG or aroP or pheP | -
PNTOt4pp: Pantothenate sodium symporter (periplasm) | Sodium [periplasm] + (R)-Pantothenate [periplasm] => Sodium [cytosol] + (R)-Pantothenate [cytosol] | several | - | panF | -
PPALtpp: Propanal transport via channel (periplasm) | Propanal [cytosol] <=> Propanal [periplasm] | several | - | - | -
PPAt4pp: Na+/Propionate symporter (periplasm) | Sodium [periplasm] + Propionate (n-C3:0) [periplasm] => Sodium [cytosol] + Propionate (n-C3:0) [cytosol] | several | - | putP | -
PPPNt2rpp: 3-phenylpropionate transport via proton symport, reversible (periplasm) | H+ [periplasm] + Phenylpropanoate [periplasm] <=> H+ [cytosol] + Phenylpropanoate [cytosol] | several | - | hcaT | -
PROGLYabcpp: L-Prolinylglycine (Pro-Gly) transport via ABC system (periplasm) | ATP [cytosol] + H2O [cytosol] + L-Prolinylglycine [periplasm] => ADP [cytosol] + H+ [cytosol] + Phosphate [cytosol] + L-Prolinylglycine [cytosol] | several | - | dppA and dppB and dppC and dppD and dppF | -
PROabcpp: L-proline transport via ABC system (periplasm) | ATP [cytosol] + H2O [cytosol] + L-Proline [periplasm] => ADP [cytosol] + H+ [cytosol] + Phosphate [cytosol] + L-Proline [cytosol] | several | - | proV and proW and proX | -
PROt2rpp: L-proline reversible transport via proton symport (periplasm) | H+ [periplasm] + L-Proline [periplasm] <=> H+ [cytosol] + L-Proline [cytosol] | several | - | proP | -
PROt4pp: Na+/Proline-L symporter (periplasm) | Sodium [periplasm] + L-Proline [periplasm] => Sodium [cytosol] + L-Proline [cytosol] | several | - | putP | -
PSCLYSt2pp: Psicoselysine transport via proton symport (periplasm) | H+ [periplasm] + Psicoselysine [periplasm] => H+ [cytosol] + Psicoselysine [cytosol] | several | - | frlA | -
PTRCabcpp: Putrescine transport via ABC system (periplasm) | ATP [cytosol] + H2O [cytosol] + Putrescine [periplasm] => ADP [cytosol] + H+ [cytosol] + Phosphate [cytosol] + Putrescine [cytosol] | several | 3.6.3.31 | (potF and potG and potH and potI) or (potA and potB and potC and potD) or (ydcS and ydcT and ydcU and ydcV) | -
PTRCORNt7pp: Putrescine/ornithine antiporter (periplasm) | Ornithine [cytosol] + Putrescine [periplasm] <=> Putrescine [cytosol] + Ornithine [periplasm] | several | - | potE | -
ARGORNt7pp: Arginine/ornithine antiporter (periplasm) | Ornithine [cytosol] + L-Arginine [periplasm] <=> L-Arginine [cytosol] + Ornithine [periplasm] | several | - | ydgI | -
ARGAGMt7pp: Arginine/agmatine antiport (periplasm) | Agmatine [cytosol] + L-Arginine [periplasm] <=> L-Arginine [cytosol] + Agmatine [periplasm] | several | - | adiC | -
ARGt3pp: L-arginine transport out via proton antiport (cytoplasm to periplasm) | L-Arginine [cytosol] + H+ [periplasm] => H+ [cytosol] + L-Arginine [periplasm] | several | - | argO | -
ARGabcpp: L-arginine transport via ABC system (periplasm) | ATP [cytosol] + H2O [cytosol] + L-Arginine [periplasm] => ADP [cytosol] + L-Arginine [cytosol] + H+ [cytosol] + Phosphate [cytosol] | several | 3.6.3.21 | (argT and hisM and hisP and hisQ) or (artI and artJ and artM and artP and artQ) | -
ORNabcpp: Ornithine transport via ABC system (periplasm) | ATP [cytosol] + H2O [cytosol] + Ornithine [periplasm] => ADP [cytosol] + H+ [cytosol] + Ornithine [cytosol] + Phosphate [cytosol] | several | 3.6.3.21 | argT and hisM and hisP and hisQ | -
PTRCt2pp: Putrescine transport in via proton symport | H+ [periplasm] + Putrescine [periplasm] => H+ [cytosol] + Putrescine [cytosol] | several | - | puuP or potE | -
PYDAMtpp: Pyridoxamine import | Pyridoxamine [periplasm] => Pyridoxamine [cytosol] | several | - | - | -
PYDXNtpp: Pyridoxine import | Pyridoxine [periplasm] => Pyridoxine [cytosol] | several | - | - | -
PYDXtpp: Pyridoxal import | Pyridoxal [periplasm] => Pyridoxal [cytosol] | several | - | - | -
QUIN2tpp: Quinate transport (periplasm) | Quinate [periplasm] <=> Quinate [cytosol] | several | - | - | -
RIBabcpp: D-ribose transport via ABC system (periplasm) | ATP [cytosol] + H2O [cytosol] + D-Ribose [periplasm] => ADP [cytosol] + H+ [cytosol] + Phosphate [cytosol] + D-Ribose [cytosol] | several | 3.6.3.17 | (yjfF and ytfQ and ytfR and ytfT) or (rbsA and rbsB and rbsC and rbsD) or (alsA and alsB and alsC) | -
RMNtpp: L-rhamnose transport via proton symport (periplasm) | H+ [periplasm] + L-Rhamnose [periplasm] => H+ [cytosol] + L-Rhamnose [cytosol] | several | - | rhaT | -
SBTptspp: D-sorbitol transport via PEP:Pyr PTS (periplasm) | Phosphoenolpyruvate [cytosol] + D-Sorbitol [periplasm] => Pyruvate [cytosol] + D-Sorbitol 6-phosphate [cytosol] | several | - | ptsH and ptsI and srlA and srlB and srlE | -
SERt2rpp: L-serine reversible transport via proton symport (periplasm) | H+ [periplasm] + L-Serine [periplasm] <=> H+ [cytosol] + L-Serine [cytosol] | several | - | sdaC or tdcC | -
SERt4pp: L-serine via sodium symport (periplasm) | Sodium [periplasm] + L-Serine [periplasm] => Sodium [cytosol] + L-Serine [cytosol] | several | - | sstT | -
SKMt2pp: Shikimate transport in via proton symport (periplasm) | H+ [periplasm] + Shikimate [periplasm] => H+ [cytosol] + Shikimate [cytosol] | several | - | shiA | -
SUCptspp: Sucrose transport via PEP:Pyr  (periplasm) | Phosphoenolpyruvate [cytosol] + Sucrose [periplasm] => Pyruvate [cytosol] + Sucrose 6-phosphate [cytosol] | several | - | crr and murP and ptsH and ptsI | -
SULFACabcpp: Sulfoacetate transport via ABC system (periplasm) | ATP [cytosol] + H2O [cytosol] + Sulfoacetate [periplasm] => ADP [cytosol] + H+ [cytosol] + Phosphate [cytosol] + Sulfoacetate [cytosol] | several | - | ssuA and ssuB and ssuC | -
TARTt2_3pp: D-tartrate transport via proton symport (3 H) (periplasm) | 3 H+ [periplasm] + D-tartrate [periplasm] => 3 H+ [cytosol] + D-tartrate [cytosol] | several | - | dcuB | -
TAURabcpp: Taurine transport via ABC system (periplasm) | ATP [cytosol] + H2O [cytosol] + Taurine [periplasm] => ADP [cytosol] + H+ [cytosol] + Phosphate [cytosol] + Taurine [cytosol] | several | 3.6.3.36 | tauA and tauB and tauC | -
TDSR1: Thiol:disulfide reductase (DsbC) | Fused thiol:disulfide interchange protein (reduced) [cytosol] + Protein disulfide isomerase II (oxidized) [periplasm] => Fused thiol:disulfide interchange protein (oxidized) [cytosol] + Protein disulfide isomerase II (reduced) [periplasm] | several | - | dsbC and dsbD | -
TDSR2: Thiol:disulfide reductase (DsbG) | Fused thiol:disulfide interchange protein (reduced) [cytosol] + Periplasmic disulfide isomerase/thiol-disulphide oxidase (oxidized) [periplasm] => Fused thiol:disulfide interchange protein (oxidized) [cytosol] + Periplasmic disulfide isomerase/thiol-disulphide oxidase (reduced) [periplasm] | several | - | dsbD and dsbG | -
THMDt2pp_copy1: Thymidine transport in via proton symport (periplasm) | H+ [periplasm] + Thymidine [periplasm] => H+ [cytosol] + Thymidine [cytosol] | several | - | nupC or nupG | -
THMDt2pp_copy2: Thymidine transport in via proton symport (periplasm) | H+ [periplasm] + Thymidine [periplasm] <=> H+ [cytosol] + Thymidine [cytosol] | several | - | xapB | -
THMabcpp: Thiamine transport via ABC system (periplasm) | ATP [cytosol] + H2O [cytosol] + Thiamin [periplasm] => ADP [cytosol] + H+ [cytosol] + Phosphate [cytosol] + Thiamin [cytosol] | several | - | thiB and thiP and thiQ | -
THYMt3pp: Thymine transport out via proton antiport (periplasm) | Thymine [cytosol] + H+ [periplasm] => H+ [cytosol] + Thymine [periplasm] | several | - | - | -
TREptspp: Trehalose transport via PEP:Pyr PTS (periplasm) | Phosphoenolpyruvate [cytosol] + Trehalose [periplasm] => Pyruvate [cytosol] + Alpha,alpha'-Trehalose 6-phosphate [cytosol] | several | 2.7.1.69 | crr and ptsH and ptsI and treB | -
TRPt2rpp: L-tryptophan reversible transport via proton symport (periplasm) | H+ [periplasm] + L-Tryptophan [periplasm] <=> H+ [cytosol] + L-Tryptophan [cytosol] | several | - | mtr or tnaB or yddG or aroP | -
TYRt2rpp: L-tyrosine reversible transport via proton symport (periplasm) | H+ [periplasm] + L-Tyrosine [periplasm] <=> H+ [cytosol] + L-Tyrosine [cytosol] | several | - | yddG or tyrP or aroP or pheP | -
URAt2pp_copy1: Uracil transport in via proton symport (periplasm) | H+ [periplasm] + Uracil [periplasm] => H+ [cytosol] + Uracil [cytosol] | several | - | uraA | -
URAt2pp_copy2: Uracil transport in via proton symport (periplasm) | H+ [periplasm] + Uracil [periplasm] <=> H+ [cytosol] + Uracil [cytosol] | several | - | rutG | -
UREAtpp: Urea transport via facilitate diffusion (periplasm) | Urea [periplasm] <=> Urea [cytosol] | several | - | glpF | -
URIt2pp_copy1: Uridine transport in via proton symport (periplasm) | H+ [periplasm] + Uridine [periplasm] => H+ [cytosol] + Uridine [cytosol] | several | - | nupC or nupG | -
URIt2pp_copy2: Uridine transport in via proton symport (periplasm) | H+ [periplasm] + Uridine [periplasm] <=> H+ [cytosol] + Uridine [cytosol] | several | - | xapB | -
VALabcpp: L-valine transport via ABC system (periplasm) | ATP [cytosol] + H2O [cytosol] + L-Valine [periplasm] => ADP [cytosol] + H+ [cytosol] + Phosphate [cytosol] + L-Valine [cytosol] | several | - | livF and livG and livH and livJ and livM | -
VALt2rpp: L-valine reversible transport via proton symport (periplasm) | H+ [periplasm] + L-Valine [periplasm] <=> H+ [cytosol] + L-Valine [cytosol] | several | - | brnQ or (ygaH and ygaZ) | -
XANt2pp: Xanthine transport in via proton symport (periplasm) | H+ [periplasm] + Xanthine [periplasm] => H+ [cytosol] + Xanthine [cytosol] | several | - | xanP or xanQ | -
XANtpp: Xanthine reversible transport (periplasm) | Xanthine [periplasm] <=> Xanthine [cytosol] | several | - | - | -
XTSNt2rpp: Xanthosine transport via proton symport (periplasm) | H+ [periplasm] + Xanthosine [periplasm] <=> H+ [cytosol] + Xanthosine [cytosol] | several | - | xapB | -
XYLUt2pp: L-xylulose transport in via proton symport (periplasm) | H+ [periplasm] + L-Xylulose [periplasm] => H+ [cytosol] + L-Xylulose [cytosol] | several | - | yiaM and yiaN and yiaO | -
XYLabcpp: D-xylose transport via ABC system (periplasm) | ATP [cytosol] + H2O [cytosol] + D-Xylose [periplasm] => ADP [cytosol] + H+ [cytosol] + Phosphate [cytosol] + D-Xylose [cytosol] | several | - | xylF and xylG and xylH | -
XYLt2pp: D-xylose transport in via proton symport (periplasm) | H+ [periplasm] + D-Xylose [periplasm] => H+ [cytosol] + D-Xylose [cytosol] | several | - | xylE | -
ARBabcpp: L-arabinose transport via ABC system (periplasm) | ATP [cytosol] + H2O [cytosol] + L-Arabinose [periplasm] => ADP [cytosol] + L-Arabinose [cytosol] + H+ [cytosol] + Phosphate [cytosol] | several | 3.6.3.17 | araF and araG and araH | -
ARBt2rpp: L-arabinose transport via proton symport (periplasm) | L-Arabinose [periplasm] + H+ [periplasm] <=> L-Arabinose [cytosol] + H+ [cytosol] | several | - | araE | -
ARBt3ipp: L-arabinose transport via proton antiport (periplasm) | L-Arabinose [cytosol] + H+ [periplasm] => H+ [cytosol] + L-Arabinose [periplasm] | several | - | ydeA | -
CADVtpp: Lysine/Cadaverine antiporter (periplasm) | 1,5-Diaminopentane [cytosol] + H+ [periplasm] + L-Lysine [periplasm] => H+ [cytosol] + L-Lysine [cytosol] + 1,5-Diaminopentane [periplasm] | several | - | cadB | -
LYSt3pp: L-lysine transport out via proton antiport (cytoplasm to periplasm) | L-Lysine [cytosol] + H+ [periplasm] => H+ [cytosol] + L-Lysine [periplasm] | several | - | argO | -
LYSabcpp: L-lysine transport via ABC system (periplasm) | ATP [cytosol] + H2O [cytosol] + L-Lysine [periplasm] => ADP [cytosol] + H+ [cytosol] + L-Lysine [cytosol] + Phosphate [cytosol] | several | 3.6.3.21 | argT and hisM and hisP and hisQ | -
LYSt2pp: L-lysine transport in via proton symport (periplasm) | H+ [periplasm] + L-Lysine [periplasm] => H+ [cytosol] + L-Lysine [cytosol] | several | - | lysP | -
CITt3pp: Citrate transport out via proton antiport (periplasm) | Citrate [cytosol] + H+ [periplasm] => H+ [cytosol] + Citrate [periplasm] | several | - | - | -
CITt7pp: Citrate transport via succinate antiport (periplasm) | Succinate [cytosol] + Citrate [periplasm] => Citrate [cytosol] + Succinate [periplasm] | several | - | citT | -
SUCCt2_2pp: Succinate transport via proton symport (2 H) (periplasm) | 2 H+ [periplasm] + Succinate [periplasm] => 2 H+ [cytosol] + Succinate [cytosol] | several | - | dctA | -
SUCASPtpp: Succinate:aspartate antiporter (periplasm) | Succinate [cytosol] + L-Aspartate [periplasm] => L-Aspartate [cytosol] + Succinate [periplasm] | several | - | dcuA or dcuB or dcuC | - Closed in the default model.
SUCCt2_3pp: Succintate transport via proton symport (3 H) (periplasm) | 3 H+ [periplasm] + Succinate [periplasm] => 3 H+ [cytosol] + Succinate [cytosol] | several | - | dcuB or dcuA | -
SUCCt3pp: Succinate transport out via proton antiport (periplasm) | Succinate [cytosol] + H+ [periplasm] => H+ [cytosol] + Succinate [periplasm] | several | - | - | -
TARTRt7pp: Tartrate/succinate antiporter (periplasm) | Succinate [cytosol] + L-tartrate [periplasm] <=> L-tartrate [cytosol] + Succinate [periplasm] | several | - | ttdT | -
SUCFUMtpp: Succinate:fumarate antiporter (periplasm) | Succinate [cytosol] + Fumarate [periplasm] => Fumarate [cytosol] + Succinate [periplasm] | several | - | dcuB or dcuC or dcuA | - Closed in the default model.
SUCMALtpp: Succinate:malate antiporter (periplasm) | Succinate [cytosol] + L-Malate [periplasm] => L-Malate [cytosol] + Succinate [periplasm] | several | - | dcuA or dcuB or dcuC | - Closed in the default model.
MALt3pp: L-malate transport out via proton antiport (periplasm) | L-Malate [cytosol] + H+ [periplasm] => H+ [cytosol] + L-Malate [periplasm] | several | - | - | -
MALt2_2pp: Malate transport via proton symport (2 H) (periplasm) | 2 H+ [periplasm] + L-Malate [periplasm] => 2 H+ [cytosol] + L-Malate [cytosol] | several | - | dctA | -
MALt2_3pp: Malate transport via proton symport (3 H) (periplasm) | 3 H+ [periplasm] + L-Malate [periplasm] => 3 H+ [cytosol] + L-Malate [cytosol] | several | - | dcuB or dcuA | -
SUCTARTtpp: Succinate:D-tartrate antiporter (periplasm) | Succinate [cytosol] + D-tartrate [periplasm] => D-tartrate [cytosol] + Succinate [periplasm] | several | - | dcuB | - Closed in the default model.
CRNDabcpp: D-carnitine transport via ABC system (periplasm) | ATP [cytosol] + H2O [cytosol] + D-Carnitine [periplasm] => ADP [cytosol] + D-Carnitine [cytosol] + H+ [cytosol] + Phosphate [cytosol] | several | - | proV and proW and proX | -
CRNDt2rpp: D-carnitine outward transport (H+ antiport) | D-Carnitine [periplasm] + H+ [periplasm] <=> D-Carnitine [cytosol] + H+ [cytosol] | several | - | proP | -
CRNt8pp: L-carnitine/D-carnitine antiporter (periplasm) | D-Carnitine [cytosol] + L-Carnitine [periplasm] => L-Carnitine [cytosol] + D-Carnitine [periplasm] | several | - | caiT | -
CYSabc2pp: L-cysteine export via ABC system (cytoplasm to periplasm) | ATP [cytosol] + L-Cysteine [cytosol] + H2O [cytosol] => ADP [cytosol] + H+ [cytosol] + Phosphate [cytosol] + L-Cysteine [periplasm] | several | 3.6.3.21 | cydC and cydD | -
CYSabcpp: L-cysteine uptake via ABC system (periplasm) | ATP [cytosol] + H2O [cytosol] + L-Cysteine [periplasm] => ADP [cytosol] + L-Cysteine [cytosol] + H+ [cytosol] + Phosphate [cytosol] | several | 3.6.3.21 | - | -
CYStpp: L-cysteine export via facilitated transport | L-Cysteine [cytosol] => L-Cysteine [periplasm] | several | - | eamB or eamA | -
FORt2pp: Formate transport via proton symport (uptake only, periplasm) | Formate [periplasm] + H+ [periplasm] => Formate [cytosol] + H+ [cytosol] | several | - | focA or focB | -
FORtppi: Formate transport via diffusion (cytoplasm to periplasm) | Formate [cytosol] => Formate [periplasm] | several | - | focA or focB | -
GTHRDabc2pp: Glutathione export via ABC system (cytoplasm to periplasm) | ATP [cytosol] + Reduced glutathione [cytosol] + H2O [cytosol] => ADP [cytosol] + H+ [cytosol] + Phosphate [cytosol] + Reduced glutathione [periplasm] | several | - | cydC and cydD | -
GTHRDabcpp: Reduced glutathione via ABC system (periplasm) | ATP [cytosol] + H2O [cytosol] + Reduced glutathione [periplasm] => ADP [cytosol] + Reduced glutathione [cytosol] + H+ [cytosol] + Phosphate [cytosol] | several | - | gsiA and gsiB and gsiC and gsiD | -
INDOLEt2pp: Indole transport via proton symport, irreversible (periplasm) | H+ [cytosol] + Indole [cytosol] => H+ [periplasm] + Indole [periplasm] | several | - | (acrE and acrF) and tolC | -
INDOLEt2rpp: Indole transport via proton symport, reversible (periplasm) | H+ [periplasm] + Indole [periplasm] <=> H+ [cytosol] + Indole [cytosol] | several | - | mtr | -
LCTSt3ipp: Lactose transport via proton aniport (periplasm) | Lactose [cytosol] + H+ [periplasm] => H+ [cytosol] + Lactose [periplasm] | several | - | setB or setA or ydeA | -
LCTStpp: Lactose transport via proton symport (periplasm) | H+ [periplasm] + Lactose [periplasm] <=> H+ [cytosol] + Lactose [cytosol] | several | - | lacY | -
MELIBt2pp: Melibiose transport in via symport (periplasm) | H+ [periplasm] + Melibiose [periplasm] => H+ [cytosol] + Melibiose [cytosol] | several | - | melB | -
MELIBt3ipp: Melibiose transport in via antiport (periplasm) | Melibiose [cytosol] + H+ [periplasm] => H+ [cytosol] + Melibiose [periplasm] | several | - | ydeA | -
SPMDabcpp: Spermidine transport via ABC system (periplasm) | ATP [cytosol] + H2O [cytosol] + Spermidine [periplasm] => ADP [cytosol] + H+ [cytosol] + Phosphate [cytosol] + Spermidine [cytosol] | several | 3.6.3.31 | (potA and potB and potC and potD) or (ydcS and ydcT and ydcU and ydcV) | -
SPMDt3pp: Spermidine transport out via proton antiport (periplasm) | Spermidine [cytosol] + H+ [periplasm] => H+ [cytosol] + Spermidine [periplasm] | several | - | mdtI and mdtJ | -
THRabcpp: L-threonine transport via ABC system (periplasm) | ATP [cytosol] + H2O [cytosol] + L-Threonine [periplasm] => ADP [cytosol] + H+ [cytosol] + Phosphate [cytosol] + L-Threonine [cytosol] | several | - | livF and livG and livH and livJ and livM | -
THRt2pp: L-threonine efflux transport via proton antiport (periplasm) | L-Threonine [cytosol] + H+ [periplasm] => H+ [cytosol] + L-Threonine [periplasm] | several | - | rhtA or rhtC | -
THRt2rpp: L-threonine reversible transport via proton symport (periplasm) | H+ [periplasm] + L-Threonine [periplasm] <=> H+ [cytosol] + L-Threonine [cytosol] | several | - | tdcC | -
THRt4pp: L-threonine  via sodium symport (periplasm) | Sodium [periplasm] + L-Threonine [periplasm] => Sodium [cytosol] + L-Threonine [cytosol] | several | - | sstT | -